chlorosalicylate degradation in an organism or community that the file does not name
Subsystem of GCA_003697165.2 (dienerlab/2026_strain_course), a genome-scale metabolic model of an organism or community that the file does not name. It holds 3 reactions and 6 genes.

1. 3-oxoadipate:NAD+ oxidoreductase, EC 1.3.1.32
   H+ + NADH + Maleylacetate => NAD + 3-Oxoadipate  (cytosol)
   Genes: CP033092_2_1142 or CP033092_2_117 or CP033092_2_2327 or CP033092_2_2393 or CP033092_2_2416 or CP033092_2_3471
   KEGG R02988; MetaNetX MNXR107871

2. 3-oxoadipate:NADP+ oxidoreductase, EC 1.3.1.32
   H+ + NADPH + Maleylacetate => NADP + 3-Oxoadipate  (cytosol)
   Genes: CP033092_2_1142 or CP033092_2_117 or CP033092_2_2327 or CP033092_2_2393 or CP033092_2_2416 or CP033092_2_3471
   KEGG R02989; MetaNetX MNXR107872

3. maleylacetate reductase, EC 1.3.1.32
   H+ + NADH + 5-Methylmaleylacetate => NAD + 2-Methyl-3-oxoadipate  (cytosol)
   Genes: CP033092_2_1142 or CP033092_2_117 or CP033092_2_2327 or CP033092_2_2393 or CP033092_2_2416 or CP033092_2_3471

Genes: CP033092_2_1142, CP033092_2_117, CP033092_2_2327, CP033092_2_2393, CP033092_2_2416, CP033092_2_3471